Carnitine shuttle (cytosolic) in Homo sapiens (part 1 of 2)
Subsystem of ecModel (SysBioChalmers/EnzymeConstrained_humanModels), a genome-scale metabolic model of Homo sapiens. It holds 440 reactions and 3 genes.

- butyryl-CoA + L-carnitine => pmet_HMR_0159 in the cytosol. (arm), encoded by CPT1A or CPT1C or CPT1B.
- pmet_HMR_0159 [cytosol] + 0.0057438 prot_P50416 [extracellular] => CoA [cytosol] + O-butanoylcarnitine [cytosol]. (No1), encoded by CPT1A.
- CoA + O-butanoylcarnitine => pmet_HMR_0159_REV in the cytosol. (reversible) (arm), encoded by CPT1A or CPT1C or CPT1B.
- 0.0057438 prot_P50416 [extracellular] + pmet_HMR_0159_REV [cytosol] => butyryl-CoA [cytosol] + L-carnitine [cytosol]. (reversible) (No1), encoded by CPT1A.
- (9E)-tetradecenoyl-CoA + L-carnitine => pmet_HMR_2611 in the cytosol. (arm), encoded by CPT1A or CPT1C or CPT1B.
- 0.0057438 prot_P50416 [extracellular] + pmet_HMR_2611 [cytosol] => CoA [cytosol] + tetradecenoylcarnitine(5) [cytosol]. (No1), encoded by CPT1A.
- CoA + tetradecenoylcarnitine(5) => pmet_HMR_2611_REV in the cytosol. (reversible) (arm), encoded by CPT1A or CPT1C or CPT1B.
- 0.0057438 prot_P50416 [extracellular] + pmet_HMR_2611_REV [cytosol] => (9E)-tetradecenoyl-CoA [cytosol] + L-carnitine [cytosol]. (reversible) (No1), encoded by CPT1A.
- (7Z)-tetradecenoyl-CoA + L-carnitine => pmet_HMR_2614 in the cytosol. (arm), encoded by CPT1A or CPT1C or CPT1B.
- 0.0057438 prot_P50416 [extracellular] + pmet_HMR_2614 [cytosol] => CoA [cytosol] + tetradecenoylcarnitine(7) [cytosol]. (No1), encoded by CPT1A.
- CoA + tetradecenoylcarnitine(7) => pmet_HMR_2614_REV in the cytosol. (reversible) (arm), encoded by CPT1A or CPT1C or CPT1B.
- 0.0057438 prot_P50416 [extracellular] + pmet_HMR_2614_REV [cytosol] => (7Z)-tetradecenoyl-CoA [cytosol] + L-carnitine [cytosol]. (reversible) (No1), encoded by CPT1A.
- 5-tetradecenoyl-CoA + L-carnitine => pmet_HMR_2620 in the cytosol. (arm), encoded by CPT1A or CPT1C or CPT1B.
- 0.0057438 prot_P50416 [extracellular] + pmet_HMR_2620 [cytosol] => CoA [cytosol] + tetradecenoylcarnitine(9) [cytosol]. (No1), encoded by CPT1A.
- CoA + tetradecenoylcarnitine(9) => pmet_HMR_2620_REV in the cytosol. (reversible) (arm), encoded by CPT1A or CPT1C or CPT1B.
- 0.0057438 prot_P50416 [extracellular] + pmet_HMR_2620_REV [cytosol] => 5-tetradecenoyl-CoA [cytosol] + L-carnitine [cytosol]. (reversible) (No1), encoded by CPT1A.
- 7-hexadecenoyl-CoA + L-carnitine => pmet_HMR_2633 in the cytosol. (arm), encoded by CPT1A or CPT1C or CPT1B.
- 0.0057438 prot_P50416 [extracellular] + pmet_HMR_2633 [cytosol] => CoA [cytosol] + hexadecenoylcarnitine(9) [cytosol]. (No1), encoded by CPT1A.
- CoA + hexadecenoylcarnitine(9) => pmet_HMR_2633_REV in the cytosol. (reversible) (arm), encoded by CPT1A or CPT1C or CPT1B.
- 0.0057438 prot_P50416 [extracellular] + pmet_HMR_2633_REV [cytosol] => 7-hexadecenoyl-CoA [cytosol] + L-carnitine [cytosol]. (reversible) (No1), encoded by CPT1A.
- (10Z)-heptadecenoyl-CoA + L-carnitine => pmet_HMR_2648 in the cytosol. (arm), encoded by CPT1A or CPT1C or CPT1B.
- 0.0057438 prot_P50416 [extracellular] + pmet_HMR_2648 [cytosol] => CoA [cytosol] + heptadecenoylcarnitine(7) [cytosol]. (No1), encoded by CPT1A.
- CoA + heptadecenoylcarnitine(7) => pmet_HMR_2648_REV in the cytosol. (reversible) (arm), encoded by CPT1A or CPT1C or CPT1B.
- 0.0057438 prot_P50416 [extracellular] + pmet_HMR_2648_REV [cytosol] => (10Z)-heptadecenoyl-CoA [cytosol] + L-carnitine [cytosol]. (reversible) (No1), encoded by CPT1A.
- 9-heptadecenoyl-CoA + L-carnitine => pmet_HMR_2651 in the cytosol. (arm), encoded by CPT1A or CPT1C or CPT1B.
- 0.0057438 prot_P50416 [extracellular] + pmet_HMR_2651 [cytosol] => CoA [cytosol] + heptadecenoylcarnitine(8) [cytosol]. (No1), encoded by CPT1A.
- CoA + heptadecenoylcarnitine(8) => pmet_HMR_2651_REV in the cytosol. (reversible) (arm), encoded by CPT1A or CPT1C or CPT1B.
- 0.0057438 prot_P50416 [extracellular] + pmet_HMR_2651_REV [cytosol] => 9-heptadecenoyl-CoA [cytosol] + L-carnitine [cytosol]. (reversible) (No1), encoded by CPT1A.
- (13Z)-octadecenoyl-CoA + L-carnitine => pmet_HMR_2657 in the cytosol. (arm), encoded by CPT1A or CPT1C or CPT1B.
- 0.0057438 prot_P50416 [extracellular] + pmet_HMR_2657 [cytosol] => CoA [cytosol] + octadecenoylcarnitine(5) [cytosol]. (No1), encoded by CPT1A.
- CoA + octadecenoylcarnitine(5) => pmet_HMR_2657_REV in the cytosol. (reversible) (arm), encoded by CPT1A or CPT1C or CPT1B.
- 0.0057438 prot_P50416 [extracellular] + pmet_HMR_2657_REV [cytosol] => (13Z)-octadecenoyl-CoA [cytosol] + L-carnitine [cytosol]. (reversible) (No1), encoded by CPT1A.
- (9E)-octadecenoyl-CoA + L-carnitine => pmet_HMR_2666 in the cytosol. (arm), encoded by CPT1A or CPT1C or CPT1B.
- 0.0057438 prot_P50416 [extracellular] + pmet_HMR_2666 [cytosol] => (9E)-octadecenoylcarnitine [cytosol] + CoA [cytosol]. (No1), encoded by CPT1A.
- (9E)-octadecenoylcarnitine + CoA => pmet_HMR_2666_REV in the cytosol. (reversible) (arm), encoded by CPT1A or CPT1C or CPT1B.
- 0.0057438 prot_P50416 [extracellular] + pmet_HMR_2666_REV [cytosol] => (9E)-octadecenoyl-CoA [cytosol] + L-carnitine [cytosol]. (reversible) (No1), encoded by CPT1A.
- (7Z)-octadecenoyl-CoA + L-carnitine => pmet_HMR_2669 in the cytosol. (arm), encoded by CPT1A or CPT1C or CPT1B.
- 0.0057438 prot_P50416 [extracellular] + pmet_HMR_2669 [cytosol] => CoA [cytosol] + octadecenoylcarnitine(11) [cytosol]. (No1), encoded by CPT1A.
- CoA + octadecenoylcarnitine(11) => pmet_HMR_2669_REV in the cytosol. (reversible) (arm), encoded by CPT1A or CPT1C or CPT1B.
- 0.0057438 prot_P50416 [extracellular] + pmet_HMR_2669_REV [cytosol] => (7Z)-octadecenoyl-CoA [cytosol] + L-carnitine [cytosol]. (reversible) (No1), encoded by CPT1A.
- (6Z,9Z)-octadecadienoyl-CoA + L-carnitine => pmet_HMR_2672 in the cytosol. (arm), encoded by CPT1A or CPT1C or CPT1B.
- 0.0057438 prot_P50416 [extracellular] + pmet_HMR_2672 [cytosol] => (6Z,9Z)-octadecadienoylcarnitine [cytosol] + CoA [cytosol]. (No1), encoded by CPT1A.
- (6Z,9Z)-octadecadienoylcarnitine + CoA => pmet_HMR_2672_REV in the cytosol. (reversible) (arm), encoded by CPT1A or CPT1C or CPT1B.
- 0.0057438 prot_P50416 [extracellular] + pmet_HMR_2672_REV [cytosol] => (6Z,9Z)-octadecadienoyl-CoA [cytosol] + L-carnitine [cytosol]. (reversible) (No1), encoded by CPT1A.
- (13Z)-eicosenoyl-CoA + L-carnitine => pmet_HMR_2681 in the cytosol. (arm), encoded by CPT1A or CPT1C or CPT1B.
- 0.0057438 prot_P50416 [extracellular] + pmet_HMR_2681 [cytosol] => CoA [cytosol] + eicosenoylcarnitine(7) [cytosol]. (No1), encoded by CPT1A.
- CoA + eicosenoylcarnitine(7) => pmet_HMR_2681_REV in the cytosol. (reversible) (arm), encoded by CPT1A or CPT1C or CPT1B.
- 0.0057438 prot_P50416 [extracellular] + pmet_HMR_2681_REV [cytosol] => (13Z)-eicosenoyl-CoA [cytosol] + L-carnitine [cytosol]. (reversible) (No1), encoded by CPT1A.
- (11Z)-eicosenoyl-CoA + L-carnitine => pmet_HMR_2684 in the cytosol. (arm), encoded by CPT1A or CPT1C or CPT1B.
- 0.0057438 prot_P50416 [extracellular] + pmet_HMR_2684 [cytosol] => CoA [cytosol] + eicosenoylcarnitine(9) [cytosol]. (No1), encoded by CPT1A.
- CoA + eicosenoylcarnitine(9) => pmet_HMR_2684_REV in the cytosol. (reversible) (arm), encoded by CPT1A or CPT1C or CPT1B.
- 0.0057438 prot_P50416 [extracellular] + pmet_HMR_2684_REV [cytosol] => (11Z)-eicosenoyl-CoA [cytosol] + L-carnitine [cytosol]. (reversible) (No1), encoded by CPT1A.
- 9-eicosenoyl-CoA + L-carnitine => pmet_HMR_2687 in the cytosol. (arm), encoded by CPT1A or CPT1C or CPT1B.
- 0.0057438 prot_P50416 [extracellular] + pmet_HMR_2687 [cytosol] => CoA [cytosol] + eicosenoylcarnitine(11) [cytosol]. (No1), encoded by CPT1A.
- CoA + eicosenoylcarnitine(11) => pmet_HMR_2687_REV in the cytosol. (reversible) (arm), encoded by CPT1A or CPT1C or CPT1B.
- 0.0057438 prot_P50416 [extracellular] + pmet_HMR_2687_REV [cytosol] => 9-eicosenoyl-CoA [cytosol] + L-carnitine [cytosol]. (reversible) (No1), encoded by CPT1A.
- (8Z,11Z)-eicosadienoyl-CoA + L-carnitine => pmet_HMR_2690 in the cytosol. (arm), encoded by CPT1A or CPT1C or CPT1B.
- 0.0057438 prot_P50416 [extracellular] + pmet_HMR_2690 [cytosol] => (8Z,11Z)-eicosadienoylcarnitine [cytosol] + CoA [cytosol]. (No1), encoded by CPT1A.
- (8Z,11Z)-eicosadienoylcarnitine + CoA => pmet_HMR_2690_REV in the cytosol. (reversible) (arm), encoded by CPT1A or CPT1C or CPT1B.
- 0.0057438 prot_P50416 [extracellular] + pmet_HMR_2690_REV [cytosol] => (8Z,11Z)-eicosadienoyl-CoA [cytosol] + L-carnitine [cytosol]. (reversible) (No1), encoded by CPT1A.
- (5Z,8Z,11Z)-eicosatrienoyl-CoA + L-carnitine => pmet_HMR_2693 in the cytosol. (arm), encoded by CPT1A or CPT1C or CPT1B.
- 0.0057438 prot_P50416 [extracellular] + pmet_HMR_2693 [cytosol] => (5Z,8Z,11Z)-eicosatrienoylcarnitine [cytosol] + CoA [cytosol]. (No1), encoded by CPT1A.
- (5Z,8Z,11Z)-eicosatrienoylcarnitine + CoA => pmet_HMR_2693_REV in the cytosol. (reversible) (arm), encoded by CPT1A or CPT1C or CPT1B.
- 0.0057438 prot_P50416 [extracellular] + pmet_HMR_2693_REV [cytosol] => (5Z,8Z,11Z)-eicosatrienoyl-CoA [cytosol] + L-carnitine [cytosol]. (reversible) (No1), encoded by CPT1A.
- (13Z)-docosenoyl-CoA + L-carnitine => pmet_HMR_2705 in the cytosol. (arm), encoded by CPT1A or CPT1C or CPT1B.
- 0.0057438 prot_P50416 [extracellular] + pmet_HMR_2705 [cytosol] => CoA [cytosol] + docosenoylcarnitine [cytosol]. (No1), encoded by CPT1A.
- CoA + docosenoylcarnitine => pmet_HMR_2705_REV in the cytosol. (reversible) (arm), encoded by CPT1A or CPT1C or CPT1B.
- 0.0057438 prot_P50416 [extracellular] + pmet_HMR_2705_REV [cytosol] => (13Z)-docosenoyl-CoA [cytosol] + L-carnitine [cytosol]. (reversible) (No1), encoded by CPT1A.
- (11Z)-docosenoyl-CoA + L-carnitine => pmet_HMR_2708 in the cytosol. (arm), encoded by CPT1A or CPT1C or CPT1B.
- 0.0057438 prot_P50416 [extracellular] + pmet_HMR_2708 [cytosol] => CoA [cytosol] + docosenoylcarnitine(11) [cytosol]. (No1), encoded by CPT1A.
- CoA + docosenoylcarnitine(11) => pmet_HMR_2708_REV in the cytosol. (reversible) (arm), encoded by CPT1A or CPT1C or CPT1B.
- 0.0057438 prot_P50416 [extracellular] + pmet_HMR_2708_REV [cytosol] => (11Z)-docosenoyl-CoA [cytosol] + L-carnitine [cytosol]. (reversible) (No1), encoded by CPT1A.
- (6Z,9Z,12Z,15Z)-octadecatetraenoyl-CoA + L-carnitine => pmet_HMR_2714 in the cytosol. (arm), encoded by CPT1A or CPT1C or CPT1B.
- 0.0057438 prot_P50416 [extracellular] + pmet_HMR_2714 [cytosol] => (6Z,9Z,12Z,15Z)-octadecatetraenoylcarnitine [cytosol] + CoA [cytosol]. (No1), encoded by CPT1A.
- (6Z,9Z,12Z,15Z)-octadecatetraenoylcarnitine + CoA => pmet_HMR_2714_REV in the cytosol. (reversible) (arm), encoded by CPT1A or CPT1C or CPT1B.
- 0.0057438 prot_P50416 [extracellular] + pmet_HMR_2714_REV [cytosol] => (6Z,9Z,12Z,15Z)-octadecatetraenoyl-CoA [cytosol] + L-carnitine [cytosol]. (reversible) (No1), encoded by CPT1A.
- (8Z,11Z,14Z,17Z)-eicosatetraenoyl-CoA + L-carnitine => pmet_HMR_2717 in the cytosol. (arm), encoded by CPT1A or CPT1C or CPT1B.
- 0.0057438 prot_P50416 [extracellular] + pmet_HMR_2717 [cytosol] => (8Z,11Z,14Z,17Z)-eicosatetraenoylcarnitine [cytosol] + CoA [cytosol]. (No1), encoded by CPT1A.
- (8Z,11Z,14Z,17Z)-eicosatetraenoylcarnitine + CoA => pmet_HMR_2717_REV in the cytosol. (reversible) (arm), encoded by CPT1A or CPT1C or CPT1B.
- 0.0057438 prot_P50416 [extracellular] + pmet_HMR_2717_REV [cytosol] => (8Z,11Z,14Z,17Z)-eicosatetraenoyl-CoA [cytosol] + L-carnitine [cytosol]. (reversible) (No1), encoded by CPT1A.
- (5Z,8Z,11Z,14Z,17Z)-eicosapentaenoyl-CoA + L-carnitine => pmet_HMR_2720 in the cytosol. (arm), encoded by CPT1A or CPT1C or CPT1B.
- 0.0057438 prot_P50416 [extracellular] + pmet_HMR_2720 [cytosol] => (5Z,8Z,11Z,14Z,17Z)-eicosapentaenoylcarnitine [cytosol] + CoA [cytosol]. (No1), encoded by CPT1A.
- (5Z,8Z,11Z,14Z,17Z)-eicosapentaenoylcarnitine + CoA => pmet_HMR_2720_REV in the cytosol. (reversible) (arm), encoded by CPT1A or CPT1C or CPT1B.
- 0.0057438 prot_P50416 [extracellular] + pmet_HMR_2720_REV [cytosol] => (5Z,8Z,11Z,14Z,17Z)-eicosapentaenoyl-CoA [cytosol] + L-carnitine [cytosol]. (reversible) (No1), encoded by CPT1A.
- (7Z,10Z,13Z,16Z,19Z)-docosapentaenoyl-CoA + L-carnitine => pmet_HMR_2726 in the cytosol. (arm), encoded by CPT1A or CPT1C or CPT1B.
- 0.0057438 prot_P50416 [extracellular] + pmet_HMR_2726 [cytosol] => (7Z,10Z,13Z,16Z,19Z)-docosapentaenoylcarnitine [cytosol] + CoA [cytosol]. (No1), encoded by CPT1A.
- (7Z,10Z,13Z,16Z,19Z)-docosapentaenoylcarnitine + CoA => pmet_HMR_2726_REV in the cytosol. (reversible) (arm), encoded by CPT1A or CPT1C or CPT1B.
- 0.0057438 prot_P50416 [extracellular] + pmet_HMR_2726_REV [cytosol] => (7Z,10Z,13Z,16Z,19Z)-docosapentaenoyl-CoA [cytosol] + L-carnitine [cytosol]. (reversible) (No1), encoded by CPT1A.
- (4Z,7Z,10Z,13Z,16Z,19Z)-docosahexaenoyl-CoA + L-carnitine => pmet_HMR_2730 in the cytosol. (arm), encoded by CPT1A or CPT1C or CPT1B.
- 0.0057438 prot_P50416 [extracellular] + pmet_HMR_2730 [cytosol] => CoA [cytosol] + docosahexaenoylcarnitine [cytosol]. (No1), encoded by CPT1A.
- CoA + docosahexaenoylcarnitine => pmet_HMR_2730_REV in the cytosol. (reversible) (arm), encoded by CPT1A or CPT1C or CPT1B.
- 0.0057438 prot_P50416 [extracellular] + pmet_HMR_2730_REV [cytosol] => (4Z,7Z,10Z,13Z,16Z,19Z)-docosahexaenoyl-CoA [cytosol] + L-carnitine [cytosol]. (reversible) (No1), encoded by CPT1A.
- (11Z,14Z,17Z)-eicosatrienoyl-CoA + L-carnitine => pmet_HMR_2733 in the cytosol. (arm), encoded by CPT1A or CPT1C or CPT1B.
- 0.0057438 prot_P50416 [extracellular] + pmet_HMR_2733 [cytosol] => (11Z,14Z,17Z)-eicosatrienoylcarnitine [cytosol] + CoA [cytosol]. (No1), encoded by CPT1A.
- (11Z,14Z,17Z)-eicosatrienoylcarnitine + CoA => pmet_HMR_2733_REV in the cytosol. (reversible) (arm), encoded by CPT1A or CPT1C or CPT1B.
- 0.0057438 prot_P50416 [extracellular] + pmet_HMR_2733_REV [cytosol] => (11Z,14Z,17Z)-eicosatrienoyl-CoA [cytosol] + L-carnitine [cytosol]. (reversible) (No1), encoded by CPT1A.
- 13,16,19-docosatrienoyl-CoA + L-carnitine => pmet_HMR_2736 in the cytosol. (arm), encoded by CPT1A or CPT1C or CPT1B.
- 0.0057438 prot_P50416 [extracellular] + pmet_HMR_2736 [cytosol] => 13,16,19-docosatrienoylcarnitine [cytosol] + CoA [cytosol]. (No1), encoded by CPT1A.
- 13,16,19-docosatrienoylcarnitine + CoA => pmet_HMR_2736_REV in the cytosol. (reversible) (arm), encoded by CPT1A or CPT1C or CPT1B.
- 0.0057438 prot_P50416 [extracellular] + pmet_HMR_2736_REV [cytosol] => 13,16,19-docosatrienoyl-CoA [cytosol] + L-carnitine [cytosol]. (reversible) (No1), encoded by CPT1A.
- 10,13,16,19-docosatetraenoyl-CoA + L-carnitine => pmet_HMR_2739 in the cytosol. (arm), encoded by CPT1A or CPT1C or CPT1B.
- 0.0057438 prot_P50416 [extracellular] + pmet_HMR_2739 [cytosol] => 10,13,16,19-docosatetraenoylcarnitine [cytosol] + CoA [cytosol]. (No1), encoded by CPT1A.
- 10,13,16,19-docosatetraenoylcarnitine + CoA => pmet_HMR_2739_REV in the cytosol. (reversible) (arm), encoded by CPT1A or CPT1C or CPT1B.
- 0.0057438 prot_P50416 [extracellular] + pmet_HMR_2739_REV [cytosol] => 10,13,16,19-docosatetraenoyl-CoA [cytosol] + L-carnitine [cytosol]. (reversible) (No1), encoded by CPT1A.
- (7Z,10Z,13Z,16Z)-docosatetraenoyl-CoA + L-carnitine => pmet_HMR_2759 in the cytosol. (arm), encoded by CPT1A or CPT1C or CPT1B.
- 0.0057438 prot_P50416 [extracellular] + pmet_HMR_2759 [cytosol] => CoA [cytosol] + ocosatetraenoylcarnitine [cytosol]. (No1), encoded by CPT1A.
- CoA + ocosatetraenoylcarnitine => pmet_HMR_2759_REV in the cytosol. (reversible) (arm), encoded by CPT1A or CPT1C or CPT1B.
- 0.0057438 prot_P50416 [extracellular] + pmet_HMR_2759_REV [cytosol] => (7Z,10Z,13Z,16Z)-docosatetraenoyl-CoA [cytosol] + L-carnitine [cytosol]. (reversible) (No1), encoded by CPT1A.
- (4Z,7Z,10Z,13Z,16Z)-docosapentaenoyl-CoA + L-carnitine => pmet_HMR_2762 in the cytosol. (arm), encoded by CPT1A or CPT1C or CPT1B.
- 0.0057438 prot_P50416 [extracellular] + pmet_HMR_2762 [cytosol] => (4Z,7Z,10Z,13Z,16Z)-docosapentaenoylcarnitine [cytosol] + CoA [cytosol]. (No1), encoded by CPT1A.
- (4Z,7Z,10Z,13Z,16Z)-docosapentaenoylcarnitine + CoA => pmet_HMR_2762_REV in the cytosol. (reversible) (arm), encoded by CPT1A or CPT1C or CPT1B.
- 0.0057438 prot_P50416 [extracellular] + pmet_HMR_2762_REV [cytosol] => (4Z,7Z,10Z,13Z,16Z)-docosapentaenoyl-CoA [cytosol] + L-carnitine [cytosol]. (reversible) (No1), encoded by CPT1A.
- (11Z,14Z)-eicosadienoyl-CoA + L-carnitine => pmet_HMR_2768 in the cytosol. (arm), encoded by CPT1A or CPT1C or CPT1B.
- 0.0057438 prot_P50416 [extracellular] + pmet_HMR_2768 [cytosol] => CoA [cytosol] + eicosadienoylcarnitine [cytosol]. (No1), encoded by CPT1A.
- CoA + eicosadienoylcarnitine => pmet_HMR_2768_REV in the cytosol. (reversible) (arm), encoded by CPT1A or CPT1C or CPT1B.
- 0.0057438 prot_P50416 [extracellular] + pmet_HMR_2768_REV [cytosol] => (11Z,14Z)-eicosadienoyl-CoA [cytosol] + L-carnitine [cytosol]. (reversible) (No1), encoded by CPT1A.
- (13Z,16Z)-docosadienoyl-CoA + L-carnitine => pmet_HMR_2771 in the cytosol. (arm), encoded by CPT1A or CPT1C or CPT1B.
- 0.0057438 prot_P50416 [extracellular] + pmet_HMR_2771 [cytosol] => (13Z,16Z)-docosadienoylcarnitine [cytosol] + CoA [cytosol] + H+ [cytosol]. (No1), encoded by CPT1A.
- (13Z,16Z)-docosadienoylcarnitine + CoA + H+ => pmet_HMR_2771_REV in the cytosol. (reversible) (arm), encoded by CPT1A or CPT1C or CPT1B.
- 0.0057438 prot_P50416 [extracellular] + pmet_HMR_2771_REV [cytosol] => (13Z,16Z)-docosadienoyl-CoA [cytosol] + L-carnitine [cytosol]. (reversible) (No1), encoded by CPT1A.
- 10,13,16-docosatrienoyl-CoA + L-carnitine => pmet_HMR_2774 in the cytosol. (arm), encoded by CPT1A or CPT1C or CPT1B.
- 0.0057438 prot_P50416 [extracellular] + pmet_HMR_2774 [cytosol] => 10,13,16-docosatrienoylcarnitine [cytosol] + CoA [cytosol]. (No1), encoded by CPT1A.
- 10,13,16-docosatrienoylcarnitine + CoA => pmet_HMR_2774_REV in the cytosol. (reversible) (arm), encoded by CPT1A or CPT1C or CPT1B.
- 0.0057438 prot_P50416 [extracellular] + pmet_HMR_2774_REV [cytosol] => 10,13,16-docosatrienoyl-CoA [cytosol] + L-carnitine [cytosol]. (reversible) (No1), encoded by CPT1A.
- 12,15,18,21-tetracosatetraenoyl-CoA + L-carnitine => pmet_HMR_2877 in the cytosol. (arm), encoded by CPT1A or CPT1C or CPT1B.
- 0.0057438 prot_P50416 [extracellular] + pmet_HMR_2877 [cytosol] => 12,15,18,21-tetracosatetraenoylcarnitine [cytosol] + CoA [cytosol]. (No1), encoded by CPT1A.
- 12,15,18,21-tetracosatetraenoylcarnitine + CoA => pmet_HMR_2877_REV in the cytosol. (reversible) (arm), encoded by CPT1A or CPT1C or CPT1B.
- 0.0057438 prot_P50416 [extracellular] + pmet_HMR_2877_REV [cytosol] => 12,15,18,21-tetracosatetraenoyl-CoA [cytosol] + L-carnitine [cytosol]. (reversible) (No1), encoded by CPT1A.
- acetyl-CoA + L-carnitine => pmet_HMR_2591_REV in the cytosol. (reversible) (arm), encoded by CPT1A or CPT1C or CPT1B.
- 0.0057438 prot_P50416 [extracellular] + pmet_HMR_2591_REV [cytosol] => CoA [cytosol] + O-acetylcarnitine [cytosol]. (reversible) (No1), encoded by CPT1A.
- CoA + O-acetylcarnitine => pmet_HMR_2591 in the cytosol. (arm), encoded by CPT1A or CPT1C or CPT1B.
- 0.0057438 prot_P50416 [extracellular] + pmet_HMR_2591 [cytosol] => acetyl-CoA [cytosol] + L-carnitine [cytosol]. (No1), encoded by CPT1A.
- L-carnitine + propanoyl-CoA => pmet_HMR_2594_REV in the cytosol. (reversible) (arm), encoded by CPT1A or CPT1C or CPT1B.
- 0.0057438 prot_P50416 [extracellular] + pmet_HMR_2594_REV [cytosol] => CoA [cytosol] + O-propanoylcarnitine [cytosol]. (reversible) (No1), encoded by CPT1A.
- CoA + O-propanoylcarnitine => pmet_HMR_2594 in the cytosol. (arm), encoded by CPT1A or CPT1C or CPT1B.
- 0.0057438 prot_P50416 [extracellular] + pmet_HMR_2594 [cytosol] => L-carnitine [cytosol] + propanoyl-CoA [cytosol]. (No1), encoded by CPT1A.
- L-carnitine + malonyl-CoA => pmet_HMR_2599_REV in the cytosol. (reversible) (arm), encoded by CPT1A or CPT1C or CPT1B.
- 0.0057438 prot_P50416 [extracellular] + pmet_HMR_2599_REV [cytosol] => CoA [cytosol] + malonyl-carnitin [cytosol]. (reversible) (No1), encoded by CPT1A.
- CoA + malonyl-carnitin => pmet_HMR_2599 in the cytosol. (arm), encoded by CPT1A or CPT1C or CPT1B.
- 0.0057438 prot_P50416 [extracellular] + pmet_HMR_2599 [cytosol] => L-carnitine [cytosol] + malonyl-CoA [cytosol]. (No1), encoded by CPT1A.
- lauroyl-CoA + L-carnitine => pmet_HMR_2602_REV in the cytosol. (reversible) (arm), encoded by CPT1A or CPT1C or CPT1B.
- 0.0057438 prot_P50416 [extracellular] + pmet_HMR_2602_REV [cytosol] => CoA [cytosol] + dodecanoylcarnitine [cytosol]. (reversible) (No1), encoded by CPT1A.
- CoA + dodecanoylcarnitine => pmet_HMR_2602 in the cytosol. (arm), encoded by CPT1A or CPT1C or CPT1B.
- 0.0057438 prot_P50416 [extracellular] + pmet_HMR_2602 [cytosol] => lauroyl-CoA [cytosol] + L-carnitine [cytosol]. (No1), encoded by CPT1A.
- L-carnitine + tridecanoyl-CoA => pmet_HMR_2605_REV in the cytosol. (reversible) (arm), encoded by CPT1A or CPT1C or CPT1B.
- 0.0057438 prot_P50416 [extracellular] + pmet_HMR_2605_REV [cytosol] => CoA [cytosol] + tridecanoylcarnitine [cytosol]. (reversible) (No1), encoded by CPT1A.
- CoA + tridecanoylcarnitine => pmet_HMR_2605 in the cytosol. (arm), encoded by CPT1A or CPT1C or CPT1B.
- 0.0057438 prot_P50416 [extracellular] + pmet_HMR_2605 [cytosol] => L-carnitine [cytosol] + tridecanoyl-CoA [cytosol]. (No1), encoded by CPT1A.
- L-carnitine + myristoyl-CoA => pmet_HMR_2608_REV in the cytosol. (reversible) (arm), encoded by CPT1A or CPT1C or CPT1B.
- 0.0057438 prot_P50416 [extracellular] + pmet_HMR_2608_REV [cytosol] => CoA [cytosol] + tetradecanoylcarnitine [cytosol]. (reversible) (No1), encoded by CPT1A.
- CoA + tetradecanoylcarnitine => pmet_HMR_2608 in the cytosol. (arm), encoded by CPT1A or CPT1C or CPT1B.
- 0.0057438 prot_P50416 [extracellular] + pmet_HMR_2608 [cytosol] => L-carnitine [cytosol] + myristoyl-CoA [cytosol]. (No1), encoded by CPT1A.
- L-carnitine + pentadecanoyl-CoA => pmet_HMR_2623_REV in the cytosol. (reversible) (arm), encoded by CPT1A or CPT1C or CPT1B.
- 0.0057438 prot_P50416 [extracellular] + pmet_HMR_2623_REV [cytosol] => CoA [cytosol] + pentadecanoylcarnitine [cytosol]. (reversible) (No1), encoded by CPT1A.
- CoA + pentadecanoylcarnitine => pmet_HMR_2623 in the cytosol. (arm), encoded by CPT1A or CPT1C or CPT1B.
- 0.0057438 prot_P50416 [extracellular] + pmet_HMR_2623 [cytosol] => L-carnitine [cytosol] + pentadecanoyl-CoA [cytosol]. (No1), encoded by CPT1A.
- L-carnitine + palmitoyl-CoA => pmet_HMR_2626_REV in the cytosol. (reversible) (arm), encoded by CPT1A or CPT1C or CPT1B.
- 0.0057438 prot_P50416 [extracellular] + pmet_HMR_2626_REV [cytosol] => CoA [cytosol] + L-palmitoylcarnitine [cytosol]. (reversible) (No1), encoded by CPT1A.
- CoA + L-palmitoylcarnitine => pmet_HMR_2626 in the cytosol. (arm), encoded by CPT1A or CPT1C or CPT1B.
- 0.0057438 prot_P50416 [extracellular] + pmet_HMR_2626 [cytosol] => L-carnitine [cytosol] + palmitoyl-CoA [cytosol]. (No1), encoded by CPT1A.
- L-carnitine + palmitoleoyl-CoA => pmet_HMR_2636_REV in the cytosol. (reversible) (arm), encoded by CPT1A or CPT1C or CPT1B.
- 0.0057438 prot_P50416 [extracellular] + pmet_HMR_2636_REV [cytosol] => CoA [cytosol] + palmitoleoyl-carnitine [cytosol]. (reversible) (No1), encoded by CPT1A.
- CoA + palmitoleoyl-carnitine => pmet_HMR_2636 in the cytosol. (arm), encoded by CPT1A or CPT1C or CPT1B.
- 0.0057438 prot_P50416 [extracellular] + pmet_HMR_2636 [cytosol] => L-carnitine [cytosol] + palmitoleoyl-CoA [cytosol]. (No1), encoded by CPT1A.
- heptadecanoyl-CoA + L-carnitine => pmet_HMR_2642_REV in the cytosol. (reversible) (arm), encoded by CPT1A or CPT1C or CPT1B.
- 0.0057438 prot_P50416 [extracellular] + pmet_HMR_2642_REV [cytosol] => CoA [cytosol] + heptadecanoylcarnitine [cytosol]. (reversible) (No1), encoded by CPT1A.
- CoA + heptadecanoylcarnitine => pmet_HMR_2642 in the cytosol. (arm), encoded by CPT1A or CPT1C or CPT1B.
- 0.0057438 prot_P50416 [extracellular] + pmet_HMR_2642 [cytosol] => heptadecanoyl-CoA [cytosol] + L-carnitine [cytosol]. (No1), encoded by CPT1A.
- L-carnitine + stearoyl-CoA => pmet_HMR_2654_REV in the cytosol. (reversible) (arm), encoded by CPT1A or CPT1C or CPT1B.
- 0.0057438 prot_P50416 [extracellular] + pmet_HMR_2654_REV [cytosol] => CoA [cytosol] + stearoylcarnitine [cytosol]. (reversible) (No1), encoded by CPT1A.
- CoA + stearoylcarnitine => pmet_HMR_2654 in the cytosol. (arm), encoded by CPT1A or CPT1C or CPT1B.
- 0.0057438 prot_P50416 [extracellular] + pmet_HMR_2654 [cytosol] => L-carnitine [cytosol] + stearoyl-CoA [cytosol]. (No1), encoded by CPT1A.
- cis-vaccenoyl-CoA + L-carnitine => pmet_HMR_2660_REV in the cytosol. (reversible) (arm), encoded by CPT1A or CPT1C or CPT1B.
- 0.0057438 prot_P50416 [extracellular] + pmet_HMR_2660_REV [cytosol] => CoA [cytosol] + octadecenoylcarnitine(7) [cytosol]. (reversible) (No1), encoded by CPT1A.
- CoA + octadecenoylcarnitine(7) => pmet_HMR_2660 in the cytosol. (arm), encoded by CPT1A or CPT1C or CPT1B.
- 0.0057438 prot_P50416 [extracellular] + pmet_HMR_2660 [cytosol] => cis-vaccenoyl-CoA [cytosol] + L-carnitine [cytosol]. (No1), encoded by CPT1A.
- L-carnitine + oleoyl-CoA => pmet_HMR_2663_REV in the cytosol. (reversible) (arm), encoded by CPT1A or CPT1C or CPT1B.
- 0.0057438 prot_P50416 [extracellular] + pmet_HMR_2663_REV [cytosol] => CoA [cytosol] + L-oleoylcarnitine [cytosol]. (reversible) (No1), encoded by CPT1A.
- CoA + L-oleoylcarnitine => pmet_HMR_2663 in the cytosol. (arm), encoded by CPT1A or CPT1C or CPT1B.
- 0.0057438 prot_P50416 [extracellular] + pmet_HMR_2663 [cytosol] => L-carnitine [cytosol] + oleoyl-CoA [cytosol]. (No1), encoded by CPT1A.
- L-carnitine + nonadecanoyl-CoA => pmet_HMR_2675_REV in the cytosol. (reversible) (arm), encoded by CPT1A or CPT1C or CPT1B.
- 0.0057438 prot_P50416 [extracellular] + pmet_HMR_2675_REV [cytosol] => CoA [cytosol] + nonadecanoylcarnitine [cytosol]. (reversible) (No1), encoded by CPT1A.
- CoA + nonadecanoylcarnitine => pmet_HMR_2675 in the cytosol. (arm), encoded by CPT1A or CPT1C or CPT1B.
- 0.0057438 prot_P50416 [extracellular] + pmet_HMR_2675 [cytosol] => L-carnitine [cytosol] + nonadecanoyl-CoA [cytosol]. (No1), encoded by CPT1A.
- eicosanoyl-CoA + L-carnitine => pmet_HMR_2678_REV in the cytosol. (reversible) (arm), encoded by CPT1A or CPT1C or CPT1B.
- 0.0057438 prot_P50416 [extracellular] + pmet_HMR_2678_REV [cytosol] => CoA [cytosol] + eicosanoylcarnitine [cytosol]. (reversible) (No1), encoded by CPT1A.
- CoA + eicosanoylcarnitine => pmet_HMR_2678 in the cytosol. (arm), encoded by CPT1A or CPT1C or CPT1B.
- 0.0057438 prot_P50416 [extracellular] + pmet_HMR_2678 [cytosol] => eicosanoyl-CoA [cytosol] + L-carnitine [cytosol]. (No1), encoded by CPT1A.
- heneicosanoyl-CoA + L-carnitine => pmet_HMR_2699_REV in the cytosol. (reversible) (arm), encoded by CPT1A or CPT1C or CPT1B.
- 0.0057438 prot_P50416 [extracellular] + pmet_HMR_2699_REV [cytosol] => CoA [cytosol] + heneicosanoylcarnitine [cytosol]. (reversible) (No1), encoded by CPT1A.
- CoA + heneicosanoylcarnitine => pmet_HMR_2699 in the cytosol. (arm), encoded by CPT1A or CPT1C or CPT1B.
- 0.0057438 prot_P50416 [extracellular] + pmet_HMR_2699 [cytosol] => heneicosanoyl-CoA [cytosol] + L-carnitine [cytosol]. (No1), encoded by CPT1A.
- docosanoyl-CoA + L-carnitine => pmet_HMR_2702_REV in the cytosol. (reversible) (arm), encoded by CPT1A or CPT1C or CPT1B.
- 0.0057438 prot_P50416 [extracellular] + pmet_HMR_2702_REV [cytosol] => CoA [cytosol] + docosanoylcarnitine [cytosol]. (reversible) (No1), encoded by CPT1A.
- CoA + docosanoylcarnitine => pmet_HMR_2702 in the cytosol. (arm), encoded by CPT1A or CPT1C or CPT1B.
- 0.0057438 prot_P50416 [extracellular] + pmet_HMR_2702 [cytosol] => docosanoyl-CoA [cytosol] + L-carnitine [cytosol]. (No1), encoded by CPT1A.
- L-carnitine + linolenoyl-CoA => pmet_HMR_2711_REV in the cytosol. (reversible) (arm), encoded by CPT1A or CPT1C or CPT1B.
- 0.0057438 prot_P50416 [extracellular] + pmet_HMR_2711_REV [cytosol] => CoA [cytosol] + octadecatrienoylcarnitine [cytosol]. (reversible) (No1), encoded by CPT1A.
- CoA + octadecatrienoylcarnitine => pmet_HMR_2711 in the cytosol. (arm), encoded by CPT1A or CPT1C or CPT1B.
- 0.0057438 prot_P50416 [extracellular] + pmet_HMR_2711 [cytosol] => L-carnitine [cytosol] + linolenoyl-CoA [cytosol]. (No1), encoded by CPT1A.
- L-carnitine + linoleoyl-CoA => pmet_HMR_2742_REV in the cytosol. (reversible) (arm), encoded by CPT1A or CPT1C or CPT1B.
- 0.0057438 prot_P50416 [extracellular] + pmet_HMR_2742_REV [cytosol] => CoA [cytosol] + linoleic-carnitine [cytosol]. (reversible) (No1), encoded by CPT1A.
- CoA + linoleic-carnitine => pmet_HMR_2742 in the cytosol. (arm), encoded by CPT1A or CPT1C or CPT1B.
- 0.0057438 prot_P50416 [extracellular] + pmet_HMR_2742 [cytosol] => L-carnitine [cytosol] + linoleoyl-CoA [cytosol]. (No1), encoded by CPT1A.
- gamma-linolenoyl-CoA + L-carnitine => pmet_HMR_2746_REV in the cytosol. (reversible) (arm), encoded by CPT1A or CPT1C or CPT1B.
- 0.0057438 prot_P50416 [extracellular] + pmet_HMR_2746_REV [cytosol] => CoA [cytosol] + gamma-linolenoylcarnitine [cytosol]. (reversible) (No1), encoded by CPT1A.
- CoA + gamma-linolenoylcarnitine => pmet_HMR_2746 in the cytosol. (arm), encoded by CPT1A or CPT1C or CPT1B.
- 0.0057438 prot_P50416 [extracellular] + pmet_HMR_2746 [cytosol] => gamma-linolenoyl-CoA [cytosol] + L-carnitine [cytosol]. (No1), encoded by CPT1A.
- dihomo-gamma-linolenoyl-CoA + L-carnitine => pmet_HMR_2752_REV in the cytosol. (reversible) (arm), encoded by CPT1A or CPT1C or CPT1B.
- 0.0057438 prot_P50416 [extracellular] + pmet_HMR_2752_REV [cytosol] => CoA [cytosol] + eicosatrienoylcarnitine [cytosol]. (reversible) (No1), encoded by CPT1A.
- CoA + eicosatrienoylcarnitine => pmet_HMR_2752 in the cytosol. (arm), encoded by CPT1A or CPT1C or CPT1B.
- 0.0057438 prot_P50416 [extracellular] + pmet_HMR_2752 [cytosol] => dihomo-gamma-linolenoyl-CoA [cytosol] + L-carnitine [cytosol]. (No1), encoded by CPT1A.
- arachidonyl-CoA + L-carnitine => pmet_HMR_2755_REV in the cytosol. (reversible) (arm), encoded by CPT1A or CPT1C or CPT1B.
- 0.0057438 prot_P50416 [extracellular] + pmet_HMR_2755_REV [cytosol] => arachidonyl-carnitine [cytosol] + CoA [cytosol]. (reversible) (No1), encoded by CPT1A.
- arachidonyl-carnitine + CoA => pmet_HMR_2755 in the cytosol. (arm), encoded by CPT1A or CPT1C or CPT1B.
- 0.0057438 prot_P50416 [extracellular] + pmet_HMR_2755 [cytosol] => arachidonyl-CoA [cytosol] + L-carnitine [cytosol]. (No1), encoded by CPT1A.
- L-carnitine + octanoyl-CoA => pmet_HMR_3032_REV in the cytosol. (reversible) (arm), encoded by CPT1A or CPT1C or CPT1B.
- 0.0057438 prot_P50416 [extracellular] + pmet_HMR_3032_REV [cytosol] => CoA [cytosol] + L-octanoylcarnitine [cytosol]. (reversible) (No1), encoded by CPT1A.
- CoA + L-octanoylcarnitine => pmet_HMR_3032 in the cytosol. (arm), encoded by CPT1A or CPT1C or CPT1B.
- 0.0057438 prot_P50416 [extracellular] + pmet_HMR_3032 [cytosol] => L-carnitine [cytosol] + octanoyl-CoA [cytosol]. (No1), encoded by CPT1A.
- 0.0057438 prot_Q8TCG5 [extracellular] + pmet_HMR_3032 [cytosol] => L-carnitine [cytosol] + octanoyl-CoA [cytosol]. (No2), encoded by CPT1C.
- 0.0057438 prot_Q92523 [extracellular] + pmet_HMR_3032 [cytosol] => L-carnitine [cytosol] + octanoyl-CoA [cytosol]. (No3), encoded by CPT1B.
- 0.0057438 prot_Q8TCG5 [extracellular] + pmet_HMR_3032_REV [cytosol] => CoA [cytosol] + L-octanoylcarnitine [cytosol]. (reversible) (No2), encoded by CPT1C.
- 0.0057438 prot_Q92523 [extracellular] + pmet_HMR_3032_REV [cytosol] => CoA [cytosol] + L-octanoylcarnitine [cytosol]. (reversible) (No3), encoded by CPT1B.
- 0.0057438 prot_Q8TCG5 [extracellular] + pmet_HMR_2755 [cytosol] => arachidonyl-CoA [cytosol] + L-carnitine [cytosol]. (No2), encoded by CPT1C.
- 0.0057438 prot_Q92523 [extracellular] + pmet_HMR_2755 [cytosol] => arachidonyl-CoA [cytosol] + L-carnitine [cytosol]. (No3), encoded by CPT1B.
- 0.0057438 prot_Q8TCG5 [extracellular] + pmet_HMR_2755_REV [cytosol] => arachidonyl-carnitine [cytosol] + CoA [cytosol]. (reversible) (No2), encoded by CPT1C.
- 0.0057438 prot_Q92523 [extracellular] + pmet_HMR_2755_REV [cytosol] => arachidonyl-carnitine [cytosol] + CoA [cytosol]. (reversible) (No3), encoded by CPT1B.
- 0.0057438 prot_Q8TCG5 [extracellular] + pmet_HMR_2752 [cytosol] => dihomo-gamma-linolenoyl-CoA [cytosol] + L-carnitine [cytosol]. (No2), encoded by CPT1C.
- 0.0057438 prot_Q92523 [extracellular] + pmet_HMR_2752 [cytosol] => dihomo-gamma-linolenoyl-CoA [cytosol] + L-carnitine [cytosol]. (No3), encoded by CPT1B.
- 0.0057438 prot_Q8TCG5 [extracellular] + pmet_HMR_2752_REV [cytosol] => CoA [cytosol] + eicosatrienoylcarnitine [cytosol]. (reversible) (No2), encoded by CPT1C.
- 0.0057438 prot_Q92523 [extracellular] + pmet_HMR_2752_REV [cytosol] => CoA [cytosol] + eicosatrienoylcarnitine [cytosol]. (reversible) (No3), encoded by CPT1B.
- 0.0057438 prot_Q8TCG5 [extracellular] + pmet_HMR_2746 [cytosol] => gamma-linolenoyl-CoA [cytosol] + L-carnitine [cytosol]. (No2), encoded by CPT1C.
- 0.0057438 prot_Q92523 [extracellular] + pmet_HMR_2746 [cytosol] => gamma-linolenoyl-CoA [cytosol] + L-carnitine [cytosol]. (No3), encoded by CPT1B.